SRR9206144.asm1 (Gibbons-Lab/2021_microbiome_course_data): Transport, extracellular
Organism: an organism or community that the file does not name
44 reactions and 31 genes.
The model file names no subsystems; reactions are grouped by the subsystem or pathway that their identifiers have in BiGG, VMH, KEGG or MetaCyc, so a group may be only a fragment of its pathway.

reaction | equation | compartment | EC | gene rule | PMID
L arabinitol transport via passive diffusion | L Arabinitol [extracellular space] <=> L Arabinitol [cytosol] | several | - | - | -
Acetaldehyde reversible transport | Acetaldehyde [extracellular space] <=> Acetaldehyde [cytosol] | several | - | none (spontaneous) | -
L alanine reversible transport via proton symport | L-Alanine [extracellular space] + H+ [extracellular space] => L-Alanine [cytosol] + H+ [cytosol] | several | - | k141_64_6 | -
Alanine-Sodium symporter | L-Alanine [extracellular space] + Sodium [extracellular space] => L-Alanine [cytosol] + Sodium [cytosol] | several | - | k141_63_51 or k141_64_6 | -
L-asparagine transport in via sodium symport | L-Asparagine [extracellular space] + Sodium [extracellular space] => L-Asparagine [cytosol] + Sodium [cytosol] | several | - | k141_63_51 | -
Benzoate transport (diffusion) | Benzoate [extracellular space] <=> Benzoate [cytosol] | several | - | none (spontaneous) | -
CAATPS | ATP [cytosol] + 2 Calcium [cytosol] + H2O [cytosol] => ADP [cytosol] + 2 Calcium [extracellular space] + H+ [extracellular space] + Phosphate [cytosol] | several | - | k141_7_24 | -
CO2 transporter via diffusion | CO2 [extracellular space] <=> CO2 [cytosol] | several | - | none (spontaneous) | -
Deoxyribose transport via ABC system | ATP [cytosol] + Deoxyribose [extracellular space] + H2O [cytosol] => ADP [cytosol] + Deoxyribose [cytosol] + H+ [cytosol] + Phosphate [cytosol] | several | - | k141_56_28 | -
D lactate transport via proton symport | H+ [extracellular space] + D-Lactate [extracellular space] => H+ [cytosol] + D-Lactate [cytosol] | several | - | k141_67_105 | -
Iron  II  transport | Fe2+ [extracellular space] => Fe2+ [cytosol] | several | - | k141_133_11 or k141_152_12 or k141_65_101 or k141_77_20 | -
Glycoaldehydye reversible transport | Glycolaldehyde [extracellular space] <=> Glycolaldehyde [cytosol] | several | - | - | -
D-glucose transport in via proton symport | D-Glucose [extracellular space] + H+ [extracellular space] => D-Glucose [cytosol] + H+ [cytosol] | several | - | k141_0_67 or k141_63_103 | -
Glyceraldehyde facilitated diffusion | D-Glyceraldehyde [extracellular space] <=> D-Glyceraldehyde [cytosol] | several | - | k141_77_93 | -
Glycolate transport via diffusion | Glycolate [extracellular space] <=> Glycolate [cytosol] | several | - | - | -
Glycolate transport via proton symport, reversible | Glycolate [extracellular space] + H+ [extracellular space] => Glycolate [cytosol] + H+ [cytosol] | several | - | k141_67_105 | -
Glycerol transport via channel | Glycerol [cytosol] <=> Glycerol [extracellular space] | several | - | k141_38_54 or k141_77_93 | -
Glycine reversible transport via proton symport | Glycine [extracellular space] + H+ [extracellular space] => Glycine [cytosol] + H+ [cytosol] | several | - | k141_64_6 | -
Glycine transport via sodium symport | Glycine [extracellular space] + Sodium [extracellular space] => Glycine [cytosol] + Sodium [cytosol] | several | - | k141_63_51 | -
Guanine transport | Guanine [extracellular space] <=> Guanine [cytosol] | several | - | k141_125_2 | -
H2O transport via diffusion | H2O [extracellular space] <=> H2O [cytosol] | several | - | k141_0_67 or k141_123_81 or k141_38_54 or k141_77_93 (can also be spontaneous) | -
Potassium reversible transport  via proton symport | H+ [extracellular space] + Potassium [extracellular space] => H+ [cytosol] + Potassium [cytosol] | several | - | k141_8_15 or (k141_132_28 and k141_8_15) | -
Lactose transport via proton symport | H+ [extracellular space] + Lactose [extracellular space] => H+ [cytosol] + Lactose [cytosol] | several | - | - | -
L lactate reversible transport via proton symport | H+ [extracellular space] + L-Lactate [extracellular space] => H+ [cytosol] + L-Lactate [cytosol] | several | - | k141_67_105 | -
D mannose transport in via proton symport | H+ [extracellular space] + D-Mannose [extracellular space] => H+ [cytosol] + D-Mannose [cytosol] | several | - | k141_47_1 or k141_88_55 | -
Sodium transport (uniport) | Sodium [extracellular space] => Sodium [cytosol] | several | - | k141_0_67 or k141_0_78 | -
Sodium proton antiporter  HNA is 11 | H+ [extracellular space] + Sodium [cytosol] => H+ [cytosol] + Sodium [extracellular space] | several | - | k141_104_15 or k141_112_42 or k141_154_33 | -
Ammonia reversible transport | Ammonium [extracellular space] <=> Ammonium [cytosol] | several | - | k141_132_21 | -
NO transport (diffusion) | Nitric oxide [extracellular space] <=> Nitric oxide [cytosol] | several | - | - | -
Octadecenoate  n C181  transport in via uniport | Octadecenoate (n-C18:1) [extracellular space] <=> Octadecenoate (n-C18:1) [cytosol] | several | - | - | -
Phenylacetaldehyde transport  extracellular | Phenylacetaldehyde [cytosol] <=> Phenylacetaldehyde [extracellular space] | several | - | - | -
Heme transport | Protoheme [extracellular space] <=> Protoheme [cytosol] | several | - | - | -
Phosphate reversible transport via symport | H+ [extracellular space] + Phosphate [extracellular space] => H+ [cytosol] + Phosphate [cytosol] | several | - | k141_8_45 | -
Pantothenate reversible transport via proton symport | H+ [extracellular space] + (R)-Pantothenate [extracellular space] => H+ [cytosol] + (R)-Pantothenate [cytosol] | several | - | k141_96_10 | -
L proline reversible transport via proton symport | H+ [extracellular space] + L-Proline [extracellular space] => H+ [cytosol] + L-Proline [cytosol] | several | - | k141_52_10 | -
Na+/Proline-L symporter | Sodium [extracellular space] + L-Proline [extracellular space] => Sodium [cytosol] + L-Proline [cytosol] | several | - | k141_0_78 | -
Putrescine/ornithine antiporter | Ornithine [cytosol] + Putrescine [extracellular space] <=> Ornithine [extracellular space] + Putrescine [cytosol] | several | - | - | -
Pyridoxine transport via diffusion | Pyridoxine [extracellular space] <=> Pyridoxine [cytosol] | several | - | - | -
Spermidine transport in via proton antiport | H+ [extracellular space] + Spermidine [cytosol] => H+ [cytosol] + Spermidine [extracellular space] | several | - | - | -
Succinate transport via proton symport | H+ [extracellular space] + Succinate [extracellular space] => H+ [cytosol] + Succinate [cytosol] | several | - | k141_111_88 | -
Thymine reversible transport via facilated diffusion | Thymine [extracellular space] <=> Thymine [cytosol] | several | - | k141_125_2 | -
Uracil transport via facilated diffusion | Uracil [extracellular space] <=> Uracil [cytosol] | several | - | k141_125_2 or k141_66_16 | -
Urea transport via facilitate diffusion | Urea [extracellular space] <=> Urea [cytosol] | several | - | k141_0_67 or k141_0_78 or k141_118_94 or k141_77_93 | -
D xylose reversible transport | D-Xylose [extracellular space] <=> D-Xylose [cytosol] | several | - | k141_88_55 or k141_96_109 | -

Genes: k141_64_6, k141_63_51, k141_7_24, k141_56_28, k141_67_105, k141_133_11, k141_152_12, k141_65_101, k141_77_20, k141_0_67, k141_63_103, k141_77_93, k141_38_54, k141_125_2, k141_123_81, k141_8_15, k141_132_28, k141_47_1, k141_88_55, k141_0_78, k141_104_15, k141_112_42, k141_154_33, k141_132_21, k141_8_45, k141_96_10, k141_52_10, k141_111_88, k141_66_16, k141_118_94, k141_96_109